# Cardiolipin Biosynthesis CL(13:0/13:0/14:0/i-14:0) (SMP0665577)

Organism: Rattus norvegicus
Category: Metabolite Pathway / Metabolic
Propagated by homology from SMP0225065

## Description
Cardiolipin (CL) is an important component of the inner mitochondrial membrane where it constitutes about 20% of the total lipid composition. It is essential for the optimal function of numerous enzymes that are involved in mitochondrial energy metabolism (Wikipedia). Cardiolipin biosynthesis occurs mainly in the mitochondria, but there also exists an alternative synthesis route for CDP-diacylglycerol that takes place in the endoplasmic reticulum. This second route may supplement this pathway. All membrane-localized enzymes are coloured dark green in the image. First, dihydroxyacetone phosphate (or glycerone phosphate) from glycolysis is used by the cytosolic enzyme glycerol-3-phosphate dehydrogenase [NAD(+)] to synthesize sn-glycerol 3-phosphate. Second, the mitochondrial outer membrane enzyme glycerol-3-phosphate acyltransferase esterifies an acyl-group to the sn-1 position of sn-glycerol 3-phosphate to form 1-acyl-sn-glycerol 3-phosphate (lysophosphatidic acid or LPA). Third, the enzyme 1-acyl-sn-glycerol-3-phosphate acyltransferase converts LPA into phosphatidic acid (PA or 1,2-diacyl-sn-glycerol 3-phosphate) by esterifying an acyl-group to the sn-2 position of the glycerol backbone. PA is then transferred to the inner mitochondrial membrane to continue cardiolipin synthesis. Fourth, magnesium-dependent phosphatidate cytidylyltransferase catalyzes the conversion of PA into CDP-diacylglycerol. Fifth, CDP-diacylglycerol--glycerol-3-phosphate 3-phosphatidyltransferase synthesizes phosphatidylglycerophosphate (PGP). Sixth, phosphatidylglycerophosphatase and protein-tyrosine phosphatase dephosphorylates PGP to form phosphatidylglycerol (PG). Last, cardiolipin synthase catalyzes the synthesis of cardiolipin by transferring a phosphatidyl group from a second CDP-diacylglycerol to PG. It requires a divalent metal cation cofactor.

## References
PMID 15057822, PMID 22673903, PMID 15489334, PMID 15632090